One subsystem of Lactobacillus iners LEAF 3008A-a (Tjmoutinho/Lactobacillus), a genome-scale metabolic model of Lactobacillus iners: 6 reactions and 1 gene.
The model file names no subsystems; reactions are grouped by the subsystem or pathway that their identifiers have in BiGG, VMH, KEGG or MetaCyc, so a group may be only a fragment of its pathway.

1. hydroxycinnamoyl-CoA:anthocyanidin 3,5-diglucoside 5-O-glucoside-6'''-O-hydroxycinnamoyltransferase, EC 2.3.1.153
   4-Coumaroyl-CoA + Pelargonin <=> CoA + Pelargonidin 3-O-beta-D-glucoside 5-O-(6-coumaroyl-beta-D-glucoside)  (cytosol)
   Genes: 879304_._3_._peg_._500

2. hydroxycinnamoyl-CoA:anthocyanidin 3,5-diglucoside 5-O-glucoside-6'''-O-hydroxycinnamoyltransferase, EC 2.3.1.153
   Caffeoyl-CoA + Cyanin <=> CoA + Cyanidin 3-glucoside 5-caffeoylglucoside  (cytosol)
   Genes: 879304_._3_._peg_._500

3. hydroxycinnamoyl-CoA:anthocyanidin 3,5-diglucoside 5-O-glucoside-6'''-O-hydroxycinnamoyltransferase, EC 2.3.1.153
   Caffeoyl-CoA + Delphin <=> CoA + Delphinidin 3-glucoside 5-caffoyl-glucoside  (cytosol)
   Genes: 879304_._3_._peg_._500

4. hydroxycinnamoyl-CoA:anthocyanidin 3,5-diglucoside 5-O-glucoside-6'''-O-hydroxycinnamoyltransferase, EC 2.3.1.153
   4-Coumaroyl-CoA + Delphin <=> CoA + Delphinidin 3-O-beta-D-glucoside 5-O-(6-coumaroyl-beta-D-glucoside)  (cytosol)
   Genes: 879304_._3_._peg_._500

5. hydroxycinnamoyl-CoA:anthocyanidin 3,5-diglucoside 5-O-glucoside-6'''-O-hydroxycinnamoyltransferase, EC 2.3.1.153
   Caffeoyl-CoA + Pelargonin <=> CoA + Pelargonidin 3-glucoside 5-caffeoylglucoside  (cytosol)
   Genes: 879304_._3_._peg_._500

6. hydroxycinnamoyl-CoA:anthocyanidin 3,5-diglucoside 5-O-glucoside-6'''-O-hydroxycinnamoyltransferase, EC 2.3.1.153
   4-Coumaroyl-CoA + Cyanin <=> CoA + Cyanidin 3-O-beta-D-glucoside 5-O-(6-coumaroyl-beta-D-glucoside)  (cytosol)
   Genes: 879304_._3_._peg_._500

Subsystem: Anthocyanin biosynthesis